Benzoate degradation in Klebsiella pneumoniae subsp. pneumoniae MGH 78578
Subsystem of K_pneumonieae_rBioNet (opencobra/cobratoolbox), a genome-scale metabolic model of Klebsiella pneumoniae subsp. pneumoniae MGH 78578. It holds 8 reactions and 13 genes.

reaction | equation | compartment | EC | gene rule | PMID
benzoate 1,2-dioxygenase | H+ + NADH + O2 + benzoate -> NAD+ + cis-1,2-Dihydroxycyclohexa-3,5-diene-1-carboxylate | cytosol | 1.14.12.10 | KPN_01870 and KPN_01872 and KPN_01871 | -
1,2-dihydrodihydroxybenzoate dehydrogenase | NAD+ + cis-1,2-Dihydroxycyclohexa-3,5-diene-1-carboxylate -> NADH + CO2 + Catechol | cytosol | 1.3.1.25 | KPN_01869 | -
catechol 1,2-dioxygenase; | O2 + Catechol -> 2 H+ + cis,cis-Muconate | cytosol | 1.13.11.1 | KPN_01873 | -
muconate cycloisomerase | H+ + cis,cis-Muconate <-> mucolactone | cytosol | 5.5.1.1 | KPN_01875 | -
mucolactone isomerase | mucolactone <-> 5-Oxo-4,5-dihydrofuran-2-acetate | cytosol | 5.3.3.4 | KPN_01874 | -
3-oxoadipate enol-lactone hydrolase | H2O + 5-Oxo-4,5-dihydrofuran-2-acetate -> H+ + 3-Oxoadipate | cytosol | 3.1.1.24 | KPN_01542 | -
3-oxoadipate CoA-transferase | 3-Oxoadipate + Succinyl-CoA -> 3-Oxoadipyl-CoA + Succinate | cytosol | 2.8.3.6 | KPN_01538 and KPN_01539 | -
3-oxoadipyl-CoA thiolase | 3-Oxoadipyl-CoA + CoA -> Succinyl-CoA + Acetyl-CoA | cytosol | 2.3.1.16, 2.3.1.174 | KPN_03268 or KPN_01540 or KPN_02055 | -